KBase model GCF_000025565.1: Lipopolysaccharide Biosynthesis / Recycling
Organism: Enterobacter cloacae subsp. cloacae ATCC 13047
10 reactions and 2 genes.
The model file names no subsystems; reactions are grouped by the subsystem or pathway that their identifiers have in BiGG, VMH, KEGG or MetaCyc, so a group may be only a fragment of its pathway.

reaction | equation | compartment | EC | gene rule | PMID
rxn08708_c0: LPS heptose kinase I (LPS core synthesis) | ATP + heptosyl-heptosyl-kdo2-lipidA => ADP + 4 H+ + phospho-heptosyl-heptosyl-kdo2-lipidA | cytosol | - | - | -
rxn08712_c0: heptosyltransferase III (LPS core synthesis) | ADP-L-glycero-D-manno-heptose + phospho-heptosyl-heptosyl-kdo2-lipidA <=> ADP + heptosyl-phospho-heptosyl-heptosyl-kdo2-lipidA | cytosol | - | ECL_00133 | -
rxn08709_c0: LPS heptose kinase II (LPS core synthesis) | ATP + heptosyl-phospho-heptosyl-heptosyl-kdo2-lipidA => ADP + H+ + phospho-heptosyl-phospho-heptosyl-heptosyl-kdo2-lipidA | cytosol | - | - | -
rxn08954_c0: 3-deoxy-D-manno-octulosonic acid transferase III (LPS core biosynthesis) | CMP-KDO + phospho-heptosyl-phospho-heptosyl-heptosyl-kdo2-lipidA => CMP + H+ + kdo-phospho-heptosyl-phospho-heptosyl-heptosyl-kdo2-lipidA | cytosol | - | - | -
rxn09225_c0: rhamnosyltransferase I (LPS core biosynthesis) | 4 H+ + dTDP-rhamnose + kdo-phospho-heptosyl-phospho-heptosyl-heptosyl-kdo2-lipidA => dTDP + inner core oligosaccharide lipid A | cytosol | - | - | -
rxn08618_c0: glucosyltransferase I (LPS core synthesis) | UDP-glucose + inner core oligosaccharide lipid A <=> UDP + 4 H+ + glucosyl-inner core oligosaccharide lipid A | cytosol | - | ECL_00132 | -
rxn08583_c0: galactosyltransferase I (LPS core synthesis) | UDP-glucose + glucosyl-inner core oligosaccharide lipid A => UDP + galactosyl-glucosyl-inner core oligosaccharide lipid A | cytosol | - | - | -
rxn08619_c0: glucosyltransferase II (LPS core synthesis) | UDP-glucose + galactosyl-glucosyl-inner core oligosaccharide lipid A => UDP + glucosyl-galactosyl-glucosyl-inner core oligosaccharide lipid A | cytosol | - | - | -
rxn08620_c0: glucosyltransferase III (LPS core synthesis) | UDP-glucose + glucosyl-galactosyl-glucosyl-inner core oligosaccharide lipid A => UDP + glucosyl-glucosyl-galactosyl-glucosyl-inner core oligosaccharide lipid A | cytosol | - | - | -
rxn08713_c0: heptosyltransferase IV (LPS core synthesis) | ADP-L-glycero-D-manno-heptose + glucosyl-glucosyl-galactosyl-glucosyl-inner core oligosaccharide lipid A => ADP + core oligosaccharide lipid A | cytosol | - | - | -